Thiamine metabolism in Streptococcus mutans TCI 125
Subsystem of AGORA2 Streptococcus mutans TCI 125, a genome-scale metabolic model of Streptococcus mutans TCI 125, version 2.01. It holds 5 reactions and 9 genes.

reaction | equation | compartment | EC | gene rule | PMID
Thiamine-Triphosphatase | H2O + thiamine(1+) triphosphate(4-) -> H+ + phosphate + Thiamine diphosphate | cytosol | 3.6.1.28 | hisE [WP_002263183.1] | -
thiazole phosphate synthesis | ATP + L-cysteine + 1-deoxy-D-xylulose 5-phosphate + L-tyrosine -> 4-Hydroxy-benzyl alcohol + 4-Methyl-5-(2-phosphoethyl)-thiazole + L-alanine + AMP + CO2 + H2O + H+ + Diphosphate | cytosol | - | unknown genes and (K75_RS0104650 or I6L88_RS07735 [WP_002271229.1] or I6L88_RS04155 [WP_002262287.1]) and unknown genes | -
Thiamin Pyrophosphokinase (Ec 2.7.6.2) | ATP + Thiamin -> AMP + H+ + Thiamine diphosphate | cytosol | 2.7.6.2 | K75_RS0101515 | -
thiaminase | H2O + Thiamin -> 4-Amino-5-hydroxymethyl-2-methylpyrimidine + 4-Methyl-5-(2-hydroxyethyl)-thiazole + H+ | cytosol | 3.5.99.2 | K75_RS0102830 or WP_019804348.1 | -
thiamine-phosphate kinase | ATP + Thiamin monophosphate -> ADP + Thiamine diphosphate | cytosol | 2.7.4.16 | WP_002271088.1 or K75_RS0104135 | -

Genes: hisE, K75_RS0104650, I6L88_RS07735, I6L88_RS04155, K75_RS0101515, K75_RS0102830, WP_019804348.1, WP_002271088.1, K75_RS0104135